A KEGG organism pathway
Organism: Bacillus thuringiensis serovar kurstaki HD73 (Prokaryotes > Bacteria > Bacilli > Bacillus)
Genes are placed on KEGG's reference pathway by orthology. The organism may not use every step.

## Reactions
  UDP-N-acetyl-alpha-D-glucosamine => UDP-N-acetyl-3-(1-carboxyvinyl)-D-glucosamine. Phosphoenolpyruvate + UDP-N-acetyl-alpha-D-glucosamine <=> UDP-N-acetyl-3-(1-carboxyvinyl)-D-glucosamine + Orthophosphate (R00660, EC 2.5.1.7). Catalysed by UDP-N-acetylglucosamine 1-carboxyvinyltransferase: HD73_5693, HD73_5741.
  UDP-N-acetyl-3-(1-carboxyvinyl)-D-glucosamine => UDP-N-acetylmuramate. UDP-N-acetylmuramate + NAD+ <=> UDP-N-acetyl-3-(1-carboxyvinyl)-D-glucosamine + NADH + H+ (R03191, EC 1.3.1.98). Catalysed by UDP-N-acetylmuramate dehydrogenase: HD73_4193, HD73_5435.
  UDP-N-acetylmuramate => UDP-N-acetylmuramoyl-L-alanine. ATP + UDP-N-acetylmuramate + L-Alanine <=> ADP + Orthophosphate + UDP-N-acetylmuramoyl-L-alanine (R03193, EC 6.3.2.8). Catalysed by UDP-N-acetylmuramate--alanine ligase: HD73_4996.
  UDP-N-acetylmuramoyl-L-alanine => UDP-N-acetylmuramoyl-L-alanyl-D-glutamate. ATP + UDP-N-acetylmuramoyl-L-alanine + D-Glutamate <=> ADP + Orthophosphate + UDP-N-acetylmuramoyl-L-alanyl-D-glutamate (R02783, EC 6.3.2.9). Catalysed by UDP-N-acetylmuramoylalanine--D-glutamate ligase: HD73_4196.
  UDP-N-acetylmuramoyl-L-alanyl-gamma-D-glutamyl-L-lysine + D-Alanyl-D-alanine => UDPMurNAc(oyl-L-Ala-D-gamma-Glu-L-Lys-D-Ala-D-Ala). ATP + UDP-N-acetylmuramoyl-L-alanyl-gamma-D-glutamyl-L-lysine + D-Alanyl-D-alanine <=> ADP + Orthophosphate + UDPMurNAc(oyl-L-Ala-D-gamma-Glu-L-Lys-D-Ala-D-Ala) (R04573, EC 6.3.2.10). Catalysed by UDP-N-acetylmuramoyl-tripeptide--D-alanyl-D-alanine ligase: HD73_0224.
  UDPMurNAc(oyl-L-Ala-D-gamma-Glu-L-Lys-D-Ala-D-Ala) + di-trans,poly-cis-Undecaprenyl phosphate => MurAc(oyl-L-Ala-D-gamma-Glu-L-Lys-D-Ala-D-Ala)-diphospho-undecaprenol. UDPMurNAc(oyl-L-Ala-D-gamma-Glu-L-Lys-D-Ala-D-Ala) + di-trans,poly-cis-Undecaprenyl phosphate <=> UMP + MurAc(oyl-L-Ala-D-gamma-Glu-L-Lys-D-Ala-D-Ala)-diphospho-undecaprenol (R05629, EC 2.7.8.13). Catalysed by phospho-N-acetylmuramoyl-pentapeptide-transferase: HD73_4197.
  MurAc(oyl-L-Ala-D-gamma-Glu-L-Lys-D-Ala-D-Ala)-diphospho-undecaprenol => Undecaprenyl-diphospho-N-acetylmuramoyl-(N-acetylglucosamine)-L-alanyl-gamma-D-glutamyl-L-lysyl-D-alanyl-D-alanine. MurAc(oyl-L-Ala-D-gamma-Glu-L-Lys-D-Ala-D-Ala)-diphospho-undecaprenol + UDP-N-acetyl-alpha-D-glucosamine <=> Undecaprenyl-diphospho-N-acetylmuramoyl-(N-acetylglucosamine)-L-alanyl-gamma-D-glutamyl-L-lysyl-D-alanyl-D-alanine + UDP (R05662, EC 2.4.1.227). Catalysed by UDP-N-acetylglucosamine--N-acetylmuramyl-(pentapeptide) pyrophosphoryl-undecaprenol N-acetylglucosamine transferase: HD73_4032, HD73_4194, HD73_4557.
  UDP-N-acetylmuramoyl-L-alanyl-D-glutamate => UDP-N-acetylmuramoyl-L-alanyl-gamma-D-glutamyl-meso-2,6-diaminopimelate. ATP + UDP-N-acetylmuramoyl-L-alanyl-D-glutamate + meso-2,6-Diaminoheptanedioate <=> ADP + Orthophosphate + UDP-N-acetylmuramoyl-L-alanyl-gamma-D-glutamyl-meso-2,6-diaminopimelate (R02788, EC 6.3.2.13). Catalysed by UDP-N-acetylmuramoyl-L-alanyl-D-glutamate--2,6-diaminopimelate ligase: HD73_4198.
  UDP-N-acetylmuramoyl-L-alanyl-gamma-D-glutamyl-meso-2,6-diaminopimelate + D-Alanyl-D-alanine => UDP-N-acetylmuramoyl-L-alanyl-D-glutamyl-6-carboxy-L-lysyl-D-alanyl-D-alanine. ATP + UDP-N-acetylmuramoyl-L-alanyl-gamma-D-glutamyl-meso-2,6-diaminopimelate + D-Alanyl-D-alanine <=> ADP + Orthophosphate + UDP-N-acetylmuramoyl-L-alanyl-D-glutamyl-6-carboxy-L-lysyl-D-alanyl-D-alanine (R04617, EC 6.3.2.10). Catalysed by UDP-N-acetylmuramoyl-tripeptide--D-alanyl-D-alanine ligase: HD73_0224.
  UDP-N-acetylmuramoyl-L-alanyl-D-glutamyl-6-carboxy-L-lysyl-D-alanyl-D-alanine + di-trans,poly-cis-Undecaprenyl phosphate => Undecaprenyl-diphospho-N-acetylmuramoyl-L-alanyl-D-glutamyl-meso-2,6-diaminopimeloyl-D-alanyl-D-alanine. UDP-N-acetylmuramoyl-L-alanyl-D-glutamyl-6-carboxy-L-lysyl-D-alanyl-D-alanine + di-trans,poly-cis-Undecaprenyl phosphate <=> UMP + Undecaprenyl-diphospho-N-acetylmuramoyl-L-alanyl-D-glutamyl-meso-2,6-diaminopimeloyl-D-alanyl-D-alanine (R05630, EC 2.7.8.13). Catalysed by phospho-N-acetylmuramoyl-pentapeptide-transferase: HD73_4197.
  Undecaprenyl-diphospho-N-acetylmuramoyl-L-alanyl-D-glutamyl-meso-2,6-diaminopimeloyl-D-alanyl-D-alanine => Undecaprenyl-diphospho-N-acetylmuramoyl-(N-acetylglucosamine)-L-alanyl-D-glutamyl-meso-2,6-diaminopimeloyl-D-alanyl-D-alanine. Undecaprenyl-diphospho-N-acetylmuramoyl-L-alanyl-D-glutamyl-meso-2,6-diaminopimeloyl-D-alanyl-D-alanine + UDP-N-acetyl-alpha-D-glucosamine <=> Undecaprenyl-diphospho-N-acetylmuramoyl-(N-acetylglucosamine)-L-alanyl-D-glutamyl-meso-2,6-diaminopimeloyl-D-alanyl-D-alanine + UDP (R05032, EC 2.4.1.227). Catalysed by UDP-N-acetylglucosamine--N-acetylmuramyl-(pentapeptide) pyrophosphoryl-undecaprenol N-acetylglucosamine transferase: HD73_4032, HD73_4194, HD73_4557.
  UDP-N-acetyl-3-(1-carboxyvinyl)-D-glucosamine => UDP-N-acetylmuramate. UDP-N-acetylmuramate + NADP+ <=> UDP-N-acetyl-3-(1-carboxyvinyl)-D-glucosamine + NADPH + H+ (R03192, EC 1.3.1.98). Catalysed by UDP-N-acetylmuramate dehydrogenase: HD73_4193, HD73_5435.
  D-Alanine <=> D-Alanyl-D-alanine. ATP + 2 D-Alanine <=> ADP + Orthophosphate + D-Alanyl-D-alanine (R01150, EC 6.3.2.4). Catalysed by D-alanine-D-alanine ligase: HD73_3394, HD73_0223.
  di-trans,poly-cis-Undecaprenol => di-trans,poly-cis-Undecaprenyl phosphate. ATP + di-trans,poly-cis-Undecaprenol <=> ADP + di-trans,poly-cis-Undecaprenyl phosphate (R05626, EC 2.7.1.66). Catalysed by undecaprenol kinase: HD73_4607.
  trans,trans-Farnesyl diphosphate => di-trans,poly-cis-Undecaprenyl diphosphate. trans,trans-Farnesyl diphosphate + 8 Isopentenyl diphosphate <=> di-trans,poly-cis-Undecaprenyl diphosphate + 8 Diphosphate (R06447, EC 2.5.1.31). Catalysed by undecaprenyl diphosphate synthase: HD73_4106.
  di-trans,poly-cis-Undecaprenyl diphosphate => di-trans,poly-cis-Undecaprenyl phosphate. di-trans,poly-cis-Undecaprenyl diphosphate + H2O <=> di-trans,poly-cis-Undecaprenyl phosphate + Orthophosphate (R05627, EC 3.6.1.27). Catalysed by undecaprenyl-diphosphatase: HD73_1615, HD73_3294, HD73_0816, HD73_0314; undecaprenyl-diphosphatase: HD73_5066, HD73_3346.

## Other genes on the map
  HD73_1782: Penicillin-binding protein, 1A [K05366; EC 2.4.99.28, 3.4.16.4]
  HD73_2569: Penicillin-binding protein, 1A [K05366; EC 2.4.99.28, 3.4.16.4]
  HD73_1684: Multimodular transpeptidase-transglycosylase PBP 2A [K12555; EC 2.4.99.28, 3.4.16.4]
  HD73_1221: hypothetical protein [K12555; EC 2.4.99.28, 3.4.16.4]
  HD73_5788: YwhE (Penicillin-binding protein, Glycosyl Transferase Family 51) [K21464; EC 2.4.99.28, 3.4.16.4]
  HD73_4200: penicillin-binding protein [K08724]
  HD73_4199: sporulation specific penicillin-binding protein [K08384]
  HD73_3487: Penicillin-binding protein transpeptidase [K21465]
  HD73_4578: hypothetical protein [K21465]
  HD73_2897: hypothetical protein [K21465]
  HD73_3372: Penicillin-binding protein transpeptidase [K21465]
  HD73_2717: hypothetical protein [K07258; EC 3.4.16.4]
  D-Ala-D-Ala carboxypeptidase DacF (HD73_4376): Serine peptidase; MEROPS family S11 [K07258; EC 3.4.16.4]
  HD73_0010: serine-type D-Ala-D-Ala carboxypeptidase DacA [K07258; EC 3.4.16.4]
  HD73_1698: D-alanyl-D-alanine carboxypeptidase family protein [K07258; EC 3.4.16.4]
  HD73_5802: D-alanyl-D-alanine carboxypeptidase [K07258; EC 3.4.16.4]
  HD73_3459: D-alanyl-D-alanine carboxypeptidase family protein [K07258; EC 3.4.16.4]
  HD73_2115: Serine-type D-Ala-D-Ala carboxypeptidase [K07258; EC 3.4.16.4]
  HD73_1506: hypothetical protein [K07258; EC 3.4.16.4]
  HD73_5376: D-alanyl-D-alanine carboxypeptidase [K07258; EC 3.4.16.4]
  HD73_3554: D-alanyl-D-alanine carboxypeptidase [K07260; EC 3.4.17.14]
  HD73_5161: D-alanyl-D-alanine carboxypeptidase [K07260; EC 3.4.17.14]
  HD73_4807: D-alanyl-D-alanine carboxypeptidase [K07260; EC 3.4.17.14]
  HD73_2234: Peptidase M15B and M15C DD-carboxypeptidase VanY/endolysin [K07260; EC 3.4.17.14]

Name of this pathway: Peptidoglycan biosynthesis - Bacillus thuringiensis serovar kurstaki HD73
KEGG pathway btt00550
Class: Metabolism > Glycan biosynthesis and metabolism

Peptidoglycan is a macromolecule made of long aminosugar strands cross-linked by short peptides. It forms the cell wall in bacteria surrounding the cytoplasmic membrane. The glycan strands are typically comprised of repeating N-acetylglucosamine (GlcNAc) and N-acetylmuramic acid (MurNAc) disaccharides. Each MurNAc is linked to a peptide of three to five amino acid residues. Disaccharide subunits are first assembled on the cytoplasmic side of the bacterial membrane on a polyisoprenoid anchor (lipid I and II). Polymerization of disaccharide subunits by transglycosylases and cross-linking of glycan strands by transpeptidases occur on the other side of the membrane. Bacterial cell wall biosynthesis inhibitors form a major class of antibiotics.
